292.416 (emmamglass/ProbioticsAndWomensHealth): Inositol phosphate metabolism
Organism: Burkholderia cepacia
11 reactions and 15 genes.
The model file names no subsystems; reactions are grouped by the subsystem or pathway that their identifiers have in BiGG, VMH, KEGG or MetaCyc, so a group may be only a fragment of its pathway.
The model names genes by KEGG entries, such as bcep:APZ15_10935. These are probably homologs, not this organism's own genes.

reaction | equation | compartment | EC | gene rule | PMID
rxn12146_c: 5-Deoxy-Glucuranate Isomerase | 5-Deoxy glucuronic acid ⇌ DKH | cytosol | 5.3.1.- | bcep:APZ15_10935 | -
rxn16513_c: CDP-1L-myo-inositol:1L-myo-inositol 1-phosphate myo-inositolphosphotransferase | Inositol 3-phosphate + 5'-O-{[({[(1R,2S,3R,4R,5S,6S)-2,3,4,5,6-pentahydroxycyclohexyl]oxy}phosphinato)oxy]phosphinato}cytidine → (1R,2S,3R,4R,5S,6S)-2,3,4,5,6-pentahydroxycyclohexyl (1S,2R,3S,4S,5R,6R)-2,3,4,6-tetrahydroxy-5-(phosphonatooxy)cyclohexyl phosphate + CMP + H+ | cytosol | 2.7.8.34 | tbh:Tbon_07195 | -
rxn03023_c: ATP:5-dehydro-2-deoxy-D-gluconate 6-phosphotransferase | 5-Dehydro-2-deoxy-D-gluconate + ATP ⇌ DKHP + ADP + H+ | cytosol | 2.7.1.92 | bcep:APZ15_10950 | -
rxn30897_c: 1D-myo-Inositol 1-phosphate phosphohydrolase | Inositol 1-phosphate + H2O → L-Inositol + Phosphate | cytosol | 3.1.3.25 | bcep:APZ15_15425 | -
rxn28169_c: 1D-myo-Inositol 4-phosphate phosphohydrolase | Inositol 4-phosphate + H2O → Phosphate + L-Inositol | cytosol | 3.1.3.25 | bcep:APZ15_15425 | -
rxn28543_c: Myo-Inositol-Hexaphosphate 3-Phosphohydrolase | Phytate + H2O ⇌ Inositol 1,2,4,5,6-pentakisphosphate + Phosphate | cytosol | 3.1.3.62, 3.1.3.8 | obg:Verru16b_01485 or hao:PCC7418_2684 | -
rxn16801_c: scyllo-inositol:NADP+ oxidoreductase | scyllo-Inositol + NADP ⇌ NADPH + H+ + 2-Inosose | cytosol | 1.1.1.-, 1.1.1.371 | bcn:Bcen_2907 or bok:DM82_1078 | -
rxn02007_c: 2,4,6/3,5-Pentahydroxycyclohexanone hydro-lyase | 2-Inosose → DKDI + H2O | cytosol | 4.2.1.44 | bcep:APZ15_10940 or bcep:APZ15_10980 or dea:FPZ08_03915 | -
rxn12147_c: 3D-(3,5/4)-Trihydroxycyclohexane-1,2-Dione Acylhydrolase (Decyclizing) | H+ + 5-Deoxy glucuronic acid → H2O + DKDI | cytosol | 3.7.1.-, 3.7.1.22 | bcep:APZ15_10945 | -
rxn17854_c: Inositol-1,3,4,5-Tetrakisphosphate 3-Phosphatase | Inositol 1,3,4,5-tetrakisphosphate + H2O ⇌ Ins(1,4,5)P3 + Phosphate | cytosol | 3.1.3.62 | fmo:C4N19_07540 | -
rxn16798_c: D-Chiro-Inositol:Nad+ Oxidoreductase | (+)-chiro-inositol + NAD ⇌ (2R,3R,4S,5S,6R)-2,3,4,5,6-pentahydroxycyclohexanone + NADH + H+ | cytosol | 1.1.1.18, 1.1.1.369 | roo:G5S37_24595 or bcep:APZ15_10975 | -